Organism: Saccharomyces cerevisiae S288C
Source: YMDB

Proteins
Probable 1-acyl-sn-glycerol-3-phosphate acyltransferase (SLC1, YDL052C, P33333); Glycerol-3-phosphate O-acyltransferase 1 (GPT1, YBL011W, P32784); Glycerol-3-phosphate O-acyltransferase 2 (GPT2, YKR067W, P36148); Lysophospholipid acyltransferase (ALE1, YOR175C, Q08548); CDP-diacylglycerol--glycerol-3-phosphate 3-phosphatidyltransferase (PGS1, YCL004W, P25578); Phosphatidate cytidylyltransferase (CDS1, YBR029C, P38221); Cardiolipin synthase (CRD1, YDL142C, Q07560); Lipase 5 (TGL5, YOR081C, Q12043); Lipase 4 (TGL4, YKR089C, P36165); Phosphatidylglycerophosphatase GEP4, mitochondrial (GEP4, YHR100C, P38812); Taz1p (N1NWI7); Cld1p (N1P9W4); Mitochondrial distribution and morphology protein 35 (MDM35, YKL053C-A, O60200); Mitochondrial distribution and morphology protein 10 (MDM10, YAL010C, P18409); Maintenance of mitochondrial morphology protein 1 (MMM1, YLL006W, P41800); Mitochondrial distribution and morphology protein 34 (MDM34, YGL219C, P53083); Phosphatidate cytidylyltransferase, mitochondrial (TAM41, YGR046W, P53230); Protein UPS1, mitochondrial (UPS1, YLR193C, Q05776); Lysophosphatidic acid:oleoyl-CoA acyltransferase 1 (LOA1, YPR139C, Q06508); Mitochondrial distribution and morphology protein 12 (MDM12, YOL009C, Q92328)

Metabolites
Coenzyme A; Glycerol 3-phosphate; Pyrophosphate; LPA(16:0/0:0); Cytidine triphosphate; Palmityl-CoA; Dihydroxyacetone phosphate; Cytidine monophosphate; NADPH; NADP; hexadec-2-enoyl-CoA; palmitoyl-CoA; hydron; water; phosphate; PA(16:0/16:1(9Z)); CL(15:1(11Z)/15:1(11Z)/16:1(9Z)/22:0); 1-MLCL(0:0/16:0/16:0/16:0); 2-MLCL(16:0/16:0/16:0/0:0); CDP-DG(15:1(11Z)/15:1(11Z)); CDP-DG(16:1(9Z)/22:0); PA(15:1(11Z)/15:1(11Z)); PGP(15:1(11Z)/15:1(11Z)); PG(15:1(11Z)/15:1(11Z)); Glycerone phosphate

Reactions of these enzymes among the pathway's metabolites
1. PA(15:1(11Z)/15:1(11Z)) + Hydrogen Ion + Cytidine triphosphate => Pyrophosphate + CDP-DG(15:1(11Z)/15:1(11Z)); enzyme: Phosphatidate cytidylyltransferase (CDS1), Phosphatidate cytidylyltransferase, mitochondrial (TAM41)
2. CDP-DG(15:1(11Z)/15:1(11Z)) + Glycerol 3-phosphate => PGP(15:1(11Z)/15:1(11Z)) + Hydrogen Ion + Cytidine monophosphate; enzyme: CDP-diacylglycerol--glycerol-3-phosphate 3-phosphatidyltransferase (PGS1)
3. PGP(15:1(11Z)/15:1(11Z)) + Water => Phosphate + PG(15:1(11Z)/15:1(11Z)); enzyme: Phosphatidylglycerophosphatase GEP4, mitochondrial (GEP4)
4. PG(15:1(11Z)/15:1(11Z)) + CDP-DG(16:1(9Z)/22:0) => Cytidine monophosphate + Hydrogen Ion + CL(15:1(11Z)/15:1(11Z)/16:1(9Z)/22:0); enzyme: Cardiolipin synthase (CRD1)
5. CL(15:1(11Z)/15:1(11Z)/16:1(9Z)/22:0) => 1-MLCL(0:0/16:0/16:0/16:0); enzyme: Cld1p (N1P9W4)
6. 2-MLCL(16:0/16:0/16:0/0:0) => CL(15:1(11Z)/15:1(11Z)/16:1(9Z)/22:0); enzyme: Taz1p (N1NWI7)

Pathway: Cardiolipin Biosynthesis CL(15:1(11Z)/15:1(11Z)/16:1(9Z)/22:0) (PW011863)